Cardiolipin Biosynthesis CL(18:4(6Z,9Z,12Z,15Z)/20:4(5Z,8Z,11Z,14Z)/22:6(4Z,7Z,10Z,13Z,16Z,19Z)/22:6(4Z,7Z,10Z,13Z,16Z,19Z)) (SMP0660816)

Organism: Rattus norvegicus
Category: Metabolite Pathway / Metabolic

Description
Cardiolipin (CL) is an important component of the inner mitochondrial membrane where it constitutes about 20% of the total lipid composition. It is essential for the optimal function of numerous enzymes that are involved in mitochondrial energy metabolism (Wikipedia). Cardiolipin biosynthesis occurs mainly in the mitochondria, but there also exists an alternative synthesis route for CDP-diacylglycerol that takes place in the endoplasmic reticulum. This second route may supplement this pathway. All membrane-localized enzymes are coloured dark green in the image. First, dihydroxyacetone phosphate (or glycerone phosphate) from glycolysis is used by the cytosolic enzyme glycerol-3-phosphate dehydrogenase [NAD(+)] to synthesize sn-glycerol 3-phosphate. Second, the mitochondrial outer membrane enzyme glycerol-3-phosphate acyltransferase esterifies an acyl-group to the sn-1 position of sn-glycerol 3-phosphate to form 1-acyl-sn-glycerol 3-phosphate (lysophosphatidic acid or LPA). Third, the enzyme 1-acyl-sn-glycerol-3-phosphate acyltransferase converts LPA into phosphatidic acid (PA or 1,2-diacyl-sn-glycerol 3-phosphate) by esterifying an acyl-group to the sn-2 position of the glycerol backbone. PA is then transferred to the inner mitochondrial membrane to continue cardiolipin synthesis. Fourth, magnesium-dependent phosphatidate cytidylyltransferase catalyzes the conversion of PA into CDP-diacylglycerol. Fifth, CDP-diacylglycerol--glycerol-3-phosphate 3-phosphatidyltransferase synthesizes phosphatidylglycerophosphate (PGP). Sixth, phosphatidylglycerophosphatase and protein-tyrosine phosphatase dephosphorylates PGP to form phosphatidylglycerol (PG). Last, cardiolipin synthase catalyzes the synthesis of cardiolipin by transferring a phosphatidyl group from a second CDP-diacylglycerol to PG. It requires a divalent metal cation cofactor.

References
PMID 15057822, PMID 22673903, PMID 15489334, PMID 15632090